Reactions with no subsystem in Acinetobacter pittii ANC 4052
Subsystem of AGORA2 Acinetobacter pittii ANC 4052, a genome-scale metabolic model of Acinetobacter pittii ANC 4052, version 2.01. It holds 20 reactions and 12 genes.

1. ATP synthase (four protons for one ATP), periplasmatic (ATPS4pp)
   ADP [cytosol] + 4 H+ [periplasm] + phosphate [cytosol] → ATP [cytosol] + H2O [cytosol] + 3 H+ [cytosol]

2. cytochrome oxidase bd (ubiquinol-8: 2 protons), periplasmatic (CYTBDpp)
   2 H+ [cytosol] + 0.5 O2 [cytosol] + Ubiquinol-8 [cytosol] → H2O [cytosol] + 2 H+ [periplasm] + Ubiquinone-8 [cytosol]

3. FMNH2-dependent monooxygenase (FDMO), EC 1.14.14.5
   Reduced FMN + Isethionic acid + O2 → FMN + glycolaldehyde + H2O + H+ + Sulfite  (cytosol)
   Genes: g.31207.CDS.2516 or g.31207.CDS.1355 or g.31207.CDS.2594 or g.31207.CDS.2435 or g.31207.CDS.1922

4. FMNH2-dependent monooxygenase (methanesulfonate) (FDMO2), EC 1.14.14.34, 1.14.14.5, 1.14.14.
   Reduced FMN + methanesulfonate + O2 → formaldehyde + FMN + H2O + H+ + Sulfite  (cytosol)
   Genes: g.31207.CDS.2594 or g.31207.CDS.2516 or g.31207.CDS.1355 or g.31207.CDS.1922 or g.31207.CDS.2435

5. FMNH2-dependent monooxygenase (ethanesulfonate) (FDMO3)
   ethanesulfonate + Reduced FMN + O2 → Acetaldehyde + FMN + H2O + H+ + Sulfite  (cytosol)
   Genes: g.31207.CDS.1355 or g.31207.CDS.2516 or g.31207.CDS.2594 or g.31207.CDS.2435 or g.31207.CDS.1922

6. FMNH2-dependent monooxygenase (butanesulfonate) (FDMO4), EC 1.14.14.5
   butanesulfonate + Reduced FMN + O2 → Butanal + FMN + H2O + H+ + Sulfite  (cytosol)
   Genes: g.31207.CDS.1922 or g.31207.CDS.2435 or g.31207.CDS.2594 or g.31207.CDS.1355 or g.31207.CDS.2516

7. FMN-dependent monooxygenase (hexanesulfonate) (FDMO5)
   Reduced FMN + hexanesulfonate + O2 → FMN + H2O + H+ + hexanal + Sulfite  (cytosol)
   Genes: g.31207.CDS.2435 or g.31207.CDS.1922 or g.31207.CDS.1355 or g.31207.CDS.2516 or g.31207.CDS.2594

8. FMNH2-dependent monooxygenase (sulfoacetate) (FDMO6)
   Reduced FMN + O2 + sulfoacetate → FMN + glyoxylate + H2O + H+ + Sulfite  (cytosol)
   Genes: g.31207.CDS.2435 or g.31207.CDS.1922 or g.31207.CDS.2516 or g.31207.CDS.1355 or g.31207.CDS.2594

9. flavin reductase (NAD) (FLVRx), EC 1.5.1.36, 1.5.1.41
   H+ + NADH + Riboflavin → NAD+ + Reduced riboflavin  (cytosol)
   Genes: g.31207.CDS.3047

10. ferredoxin oxidoreductase (FRDOr), EC 1.18.1.2
   Reduced ferredoxin + NADP+ ⇌ Oxidized ferredoxin + H+ + NADPH  (cytosol)
   Genes: g.31207.CDS.956 or g.31207.CDS.3441

11. hydrogenase (ubiquinone-8: 2 protons), periplasmatic (HYD1pp)
   Hydrogen [cytosol] + 2 H+ [cytosol] + Ubiquinone-8 [cytosol] → 2 H+ [periplasm] + Ubiquinol-8 [cytosol]

12. NADH dehydrogenase (ubiquinone-8 ) (NADH5), EC 1.6.5.3
   H+ + NADH + Ubiquinone-8 → NAD+ + Ubiquinol-8  (cytosol)
   Genes: g.31207.CDS.3379 or g.31207.CDS.2260

13. NADH dehydrogenase (ubiquinone-8 & 3.5 protons), periplasmatic (NADH6pp)
   4.5 H+ [cytosol] + NADH [cytosol] + Ubiquinone-8 [cytosol] → 3.5 H+ [periplasm] + NAD+ [cytosol] + Ubiquinol-8 [cytosol]

14. NADH dehydrogenase (demethylmenaquinone-8 & 0 protons) (NADH9), EC 1.6.5.3
   2-Demethylmenaquinone 8 + H+ + NADH → 2-Demethylmenaquinol 8 + NAD+  (cytosol)
   Genes: g.31207.CDS.2260 or g.31207.CDS.3379

15. nitrite Reductase (NADH) (NTRIR2x), EC 1.7.1.15
   5 H+ + 3 NADH + Nitrite → 2 H2O + 3 NAD+ + Ammonium  (cytosol)
   Genes: 1217689.3.3009_52.peg or 1217689.3.3010_49.peg

16. Nitrite reductase (NADP) (NTRIR2y), EC 1.7.1.4
   5 H+ + 3 NADPH + Nitrite → 2 H2O + 3 NADP+ + Ammonium  (cytosol)
   Genes: 1217689.3.3009_52.peg or 1217689.3.3010_49.peg

17. Cytochrome oxidase, proton pump (Menaquinol), periplasmatic (CYOmqpp)
   4 H+ [cytosol] + Menaquinol 8 [cytosol] + 0.5 O2 [cytosol] → H2O [cytosol] + 4 H+ [periplasm] + Menaquinone 8 [cytosol]

18. NADH dehydrogenase (menaquinone-8 & 0 protons) (NADH10), EC 1.6.5.3
   H+ + Menaquinone 8 + NADH → Menaquinol 8 + NAD+  (cytosol)
   Genes: g.31207.CDS.3379 or g.31207.CDS.2260

19. cytochrome oxidase bd (menaquinol-8: 2 protons), periplasmatic (CYTBD2pp)
   2 H+ [cytosol] + Menaquinol 8 [cytosol] + 0.5 O2 [cytosol] → H2O [cytosol] + 2 H+ [periplasm] + Menaquinone 8 [cytosol]

20. biomass260
   0.0030965 10-Formyltetrahydrofolate + 0.0030965 2-Demethylmenaquinone 8 + 0.0030965 5-Methyltetrahydrofolate + 0.0030965 acyl carrier protein + 0.025011 Peptidoglycan polymer (n subunits) + 0.0030965 Adenosylcobalamin + 0.42793 L-alanine + 0.0030965 S-Adenosyl-L-methionine + 0.2467 L-arginine + 0.20083 L-asparagine + 0.20083 L-aspartate + 40.1102 ATP + 0.0030965 calcium(2+) + 0.0030965 Chloride + 0.010648 cardiolipin (tetraoctadecanoyl, n-C18:0) + 0.010648 cardiolipin (14-methyl-hexadecanoyl, anteiso-C17) + 0.010648 cardiolipin (15-methyl-hexadecanoyl, iso-C17) + 0.0030965 CoA + 0.0030965 Co2+ + 0.025011 core oligosaccharide lipid A + 0.084104 CTP + 0.0030965 Cu2+ + 0.076146 L-cysteine + 0.019597 dATP + 0.012448 dCTP + 0.012448 dGTP + DNA replication + 0.02504 dTDP-L-rhamnose + 0.019597 dTTP + 0.0030965 FAD + 0.0030965 Fe2+ + 0.0030965 Fe3+ + 0.21909 L-glutamine + 0.21909 L-glutamate + 0.50987 Glycine + 0.0030965 Reduced glutathione + 0.13541 GTP + 35.5403 H2O + 0.079264 L-histidine + 0.2418 L-isoleucine + 0.0030965 potassium + 0.02504 KDO(2)-lipid IV(A) with laurate + 0.37539 L-leucine + 0.28544 L-lysine + 0.1278 L-methionine + 0.0030965 magnesium + 0.0030965 Mn2+ + 0.0030965 Menaquinone 8 + 0.0030965 NAD+ + 0.0030965 NADP+ + 0.010648 phosphatidylethanolamine (dioctadecanoyl, n-C18:0) + 0.010648 Phosphatidylethanolamine (14-methyl-hexadecanoyl, anteiso-C17) + 0.010648 Phosphatidylethanolamine (15-methyl-hexadecanoyl, iso-C17) + 0.010648 Phosphatidylglycerol (dioctadecanoyl, n-C18:0) + 0.010648 Phosphatidylglycerol (14-methyl-hexadecanoyl, anteiso-C17) + 0.010648 Phosphatidylglycerol (15-methyl-hexadecanoyl, iso-C17) + 0.15452 L-phenylalanine + 0.0030965 Protoheme + 0.18435 L-proline + Protein biosynthesis + 0.0030965 Putrescine + 0.0030965 Pyridoxal 5-phosphate + 0.0030965 Ubiquinone-8 + 0.0030965 Riboflavin + RNA transcription + 0.17946 L-serine + 0.0030965 Siroheme + 0.0030965 sulfate + 0.0030965 Spermidine + 0.0030965 5,6,7,8-Tetrahydrofolate + 0.0030965 Thiamine diphosphate + 0.21107 L-threonine + 0.047202 L-tryptophan + 0.12068 L-tyrosine + 0.025011 Undecaprenyl diphosphate + 0.090832 UTP + 0.35223 L-valine + 0.0030965 Zinc → 0.025011 Peptidoglycan polymer (n-1 subunits) + 40 ADP + 0.0030965 apoprotein + Produced biomass + 0.0030965 Cobinamide + 0.0030965 5,6-Dimethylbenzimidazole + 40 H+ + 39.9969 phosphate + 0.48461 Diphosphate  (cytosol)